Lactobacillus johnsonii strain An197 (Tjmoutinho/Lactobacillus): Galactose metabolism
Organism: Lactobacillus johnsonii
9 reactions and 12 genes.
The model file names no subsystems; reactions are grouped by the subsystem or pathway that their identifiers have in BiGG, VMH, KEGG or MetaCyc, so a group may be only a fragment of its pathway.

1. UTP:D-Tagatose 6-phosphate 1-phosphotransferase, EC 2.7.1.11
   UTP + D-Tagatose 6-phosphate <=> UDP + H+ + D-Tagatose 1,6-biphosphate  (cytosol)
   Genes: 33959_._305_._peg_._1205 or 33959_._305_._peg_._1206

2. CTP:D-Tagatose 6-phosphate 1-phosphotransferase, EC 2.7.1.11
   CTP + D-Tagatose 6-phosphate <=> H+ + CDP + D-Tagatose 1,6-biphosphate  (cytosol)
   Genes: 33959_._305_._peg_._1205 or 33959_._305_._peg_._1206

3. ATP:D-tagatose-6-phosphate 1-phosphotransferase, EC 2.7.1.11, 2.7.1.144, 2.7.1.56
   ATP + D-Tagatose 6-phosphate <=> ADP + H+ + D-Tagatose 1,6-biphosphate  (cytosol)
   Genes: (33959_._305_._peg_._388 and 33959_._305_._peg_._996) or 33959_._305_._peg_._678 or (33959_._305_._peg_._1205 or 33959_._305_._peg_._1206) or 33959_._305_._peg_._207

4. ITP:D-Tagatose 6-phosphate 1-phosphotransferase, EC 2.7.1.11
   ITP + D-Tagatose 6-phosphate <=> H+ + IDP + D-Tagatose 1,6-biphosphate  (cytosol)
   Genes: 33959_._305_._peg_._1205 or 33959_._305_._peg_._1206

5. D-tagatose 1,6-bisphosphate D-glyceraldehyde-3-phosphate-lyase (glycerone-phosphate-forming), EC 4.1.2.40
   D-Tagatose 1,6-biphosphate <=> Glycerone-phosphate + Glyceraldehyde3-phosphate  (cytosol)
   Genes: 33959_._305_._peg_._993

6. UDPglucose 4-epimerase, EC 5.1.3.2
   UDP-glucose <=> UDP-galactose  (cytosol)
   Genes: 33959_._305_._peg_._8

7. UTP:alpha-D-galactose-1-phosphate uridylyltransferase, EC 2.7.7.10
   UTP + D-Galactose 1-phosphate <=> PPi + UDP-galactose  (cytosol)
   Genes: 33959_._305_._peg_._208 or 33959_._305_._peg_._786

8. sucrose glucohydrolase, EC 3.2.1.10, 3.2.1.20, 3.2.1.48
   H2O + Sucrose => D-Glucose + D-Fructose  (cytosol)
   Genes: 33959_._305_._peg_._1538 or 33959_._305_._peg_._1513

9. ATP:D-galactose 1-phosphotransferase, EC 2.7.1.6
   ATP + Galactose <=> ADP + H+ + D-Galactose 1-phosphate  (cytosol)
   Genes: 33959_._305_._peg_._207

Genes: 33959_._305_._peg_._1205, 33959_._305_._peg_._1206, 33959_._305_._peg_._388, 33959_._305_._peg_._996, 33959_._305_._peg_._678, 33959_._305_._peg_._207, 33959_._305_._peg_._8, 33959_._305_._peg_._993, 33959_._305_._peg_._1538, 33959_._305_._peg_._1513, 33959_._305_._peg_._208, 33959_._305_._peg_._786